Cardiolipin Biosynthesis CL(10:0/15:0/a-21:0/23:0) (SMP0599860)

Organism: Rattus norvegicus
Category: Metabolite Pathway / Metabolic
Propagated by homology from SMP0178000

Summary:
Cardiolipin (CL) is an important component of the inner mitochondrial membrane where it constitutes about 20% of the total lipid composition. It is essential for the optimal function of numerous enzymes that are involved in mitochondrial energy metabolism (Wikipedia). Cardiolipin biosynthesis occurs mainly in the mitochondria, but there also exists an alternative synthesis route for CDP-diacylglycerol that takes place in the endoplasmic reticulum. This second route may supplement this pathway. All membrane-localized enzymes are coloured dark green in the image. First, dihydroxyacetone phosphate (or glycerone phosphate) from glycolysis is used by the cytosolic enzyme glycerol-3-phosphate dehydrogenase [NAD(+)] to synthesize sn-glycerol 3-phosphate. Second, the mitochondrial outer membrane enzyme glycerol-3-phosphate acyltransferase esterifies an acyl-group to the sn-1 position of sn-glycerol 3-phosphate to form 1-acyl-sn-glycerol 3-phosphate (lysophosphatidic acid or LPA). Third, the enzyme 1-acyl-sn-glycerol-3-phosphate acyltransferase converts LPA into phosphatidic acid (PA or 1,2-diacyl-sn-glycerol 3-phosphate) by esterifying an acyl-group to the sn-2 position of the glycerol backbone. PA is then transferred to the inner mitochondrial membrane to continue cardiolipin synthesis. Fourth, magnesium-dependent phosphatidate cytidylyltransferase catalyzes the conversion of PA into CDP-diacylglycerol. Fifth, CDP-diacylglycerol--glycerol-3-phosphate 3-phosphatidyltransferase synthesizes phosphatidylglycerophosphate (PGP). Sixth, phosphatidylglycerophosphatase and protein-tyrosine phosphatase dephosphorylates PGP to form phosphatidylglycerol (PG). Last, cardiolipin synthase catalyzes the synthesis of cardiolipin by transferring a phosphatidyl group from a second CDP-diacylglycerol to PG. It requires a divalent metal cation cofactor.

References:
PMID 15057822, PMID 22673903, PMID 15489334, PMID 15632090